A KEGG organism pathway
Organism: Lactococcus lactis subsp. cremoris A76 (Prokaryotes > Bacteria > Bacilli > Lactococcus)
Derived from the reference map by orthology, which does not show that the pathway is active here.

Reactions
L-Alanine <=> D-Alanine (R00401, EC 5.1.1.1). Catalysed by alanine racemase: llh_8495.
D-Alanine => D-Alanyl-D-alanine. ATP + 2 D-Alanine <=> ADP + Orthophosphate + D-Alanyl-D-alanine (R01150, EC 6.3.2.4). Catalysed by D-alanine-D-alanine ligase: llh_2000.
D-Alanine => O-D-Alanyl-poly(ribitol phosphate). ATP + D-Alanine + Poly(ribitol phosphate) <=> AMP + Diphosphate + O-D-Alanyl-poly(ribitol phosphate) (R02718, EC 6.1.1.13). Catalysed by D-alanine--poly(phosphoribitol) ligase subunit 1: llh_6950; D-alanine--poly(phosphoribitol) ligase subunit 2: llh_6940.
L-Aspartate <=> D-Aspartate (R00491, EC 5.1.1.13). Catalysed by aspartate racemase: llh_12960.
D-Glutamine => D-Glutamate. D-Glutamine + H2O <=> D-Glutamate + Ammonia (R01579, EC 3.5.1.2). Catalysed by phosphoribosylformylglycinamidine synthase subunit PurQ / glutaminase: llh_4920.
D-Glutamate => UDP-N-acetylmuramoyl-L-alanyl-D-glutamate. ATP + UDP-N-acetylmuramoyl-L-alanine + D-Glutamate <=> ADP + Orthophosphate + UDP-N-acetylmuramoyl-L-alanyl-D-glutamate (R02783, EC 6.3.2.9). Catalysed by UDP-N-acetylmuramoylalanine--D-glutamate ligase: llh_4575.
L-Glutamate <=> D-Glutamate (R00260, EC 5.1.1.3). Catalysed by glutamate racemase: llh_7095.
meso-2,6-Diaminoheptanedioate => L-Lysine. meso-2,6-Diaminoheptanedioate <=> L-Lysine + CO2 (R00451, EC 4.1.1.20). Catalysed by diaminopimelate decarboxylase: llh_7105.

The pathway described above: D-Amino acid metabolism - Lactococcus lactis subsp. cremoris A76
KEGG pathway llr00470
Class: Metabolism > Metabolism of other amino acids
